One subsystem of Model Exported from COBRA Toolbox (duartetorreserick/Genome-scale_metabolic_reconstruction), a genome-scale metabolic model of an organism or community that the file does not name: 13 reactions and 16 genes.
The model file names no subsystems; reactions are grouped by the subsystem or pathway that their identifiers have in BiGG, VMH, KEGG or MetaCyc, so a group may be only a fragment of its pathway.

reaction | equation | compartment | EC | gene rule | PMID
2-Oxo-4-methyl-3-carboxypentanoate decarboxylation | H+ + (2S)-2-isopropyl-3-oxosuccinate => CO2 + 4-methyl-2-oxopentanoate | cytosol | - | - | -
L-Leucine:2-oxoglutarate aminotransferase | L-leucine + 2-oxoglutarate <=> L-glutamate + 4-methyl-2-oxopentanoate | cytosol | 2.6.1.42, 2.6.1.6 | G_PHVUL.009G075100 or G_PHVUL.006G093911 or G_PHVUL.002G217500 or G_PHVUL.002G008700 or G_PHVUL.002G217400 or G_PHVUL.002G059200 | -
L-Isoleucine:2-oxoglutarate aminotransferase | 2-oxoglutarate + L-isoleucine <=> L-glutamate + (S)-3-methyl-2-oxopentanoate | cytosol | 2.6.1.42 | - | -
(S)-2-acetolactate pyruvate-lyase (carboxylating) | H+ + 2 pyruvate => CO2 + (S)-2-acetolactate | cytosol | 2.2.1.6 | G_PHVUL.009G166100 or G_PHVUL.009G222201 or G_PHVUL.006G187400 or G_PHVUL.002G248000 | -
(R)-2,3-Dihydroxy-3-methylbutanoate:NADP+ oxidoreductase (isomerizing) | H+ + NADPH + (S)-2-acetolactate => NADP+ + (2R)-2,3-dihydroxy-3-methylbutanoate | cytosol | 1.1.1.86 | G_PHVUL.005G095900 or G_PHVUL.011G134200 | -
(R)-2,3-Dihydroxy-3-methylbutanoate hydro-lyase | (2R)-2,3-dihydroxy-3-methylbutanoate => H2O + 3-methyl-2-oxobutanoate | cytosol | 4.2.1.9 | G_PHVUL.006G152700 | -
RXN-15122 | L-threonine => H+ + H2O + (2Z)-2-aminobut-2-enoate | cytosol | - | G_PHVUL.007G225400 | -
RXN-15121 | (2Z)-2-aminobut-2-enoate => 2-iminobutanoate | cytosol | - | - | -
RXN-15123 | H+ + H2O + 2-iminobutanoate => ammonium + 2-oxobutanoate | cytosol | 3.5.99.10 | - | -
2-aceto-2-hydroxybutanoate synthase | H+ + pyruvate + 2-oxobutanoate => CO2 + (S)-2-aceto-2-hydroxybutanoate | cytosol | 2.2.1.6 | - | -
ketol-acid reductoisomerase (2-Acetolactate) | H+ + NADPH + (S)-2-aceto-2-hydroxybutanoate => NADP+ + (R)-2,3-dihydroxy-3-methylpentanoate | cytosol | 1.1.1.86 | - | -
(R)-2,3-Dihydroxy-3-methylpentanoate hydro-lyase | (R)-2,3-dihydroxy-3-methylpentanoate => H2O + (S)-3-methyl-2-oxopentanoate | cytosol | 4.2.1.9 | - | -
3-Isopropylmalate hydro-lyase | (2R,3S)-3-isopropylmalate <=> H2O + 2-isopropylmaleate | cytosol | - | G_PHVUL.010G153800 or G_PHVUL.007G232000 | -

Genes: G_PHVUL.005G095900, G_PHVUL.011G134200, G_PHVUL.009G075100, G_PHVUL.006G093911, G_PHVUL.002G217500, G_PHVUL.002G008700, G_PHVUL.002G217400, G_PHVUL.002G059200, G_PHVUL.009G166100, G_PHVUL.009G222201, G_PHVUL.006G187400, G_PHVUL.002G248000, G_PHVUL.006G152700, G_PHVUL.007G225400, G_PHVUL.010G153800, G_PHVUL.007G232000

Subsystem: superpathway of branched chain amino acid biosynthesis